Urea cycle in Lactococcus lactis subsp cremoris A76
Subsystem of AGORA2 Lactococcus lactis subsp cremoris A76, a genome-scale metabolic model of Lactococcus lactis subsp cremoris A76, version 2.01. It holds 6 reactions and 3 genes.
Reactions are grouped by the subsystem they have in other AGORA2 strains.

- Acetyl-CoA + L-glutamate -> N-acetyl-L-glutamate(2-) + CoA + H+ in the cytoplasm. N-acetylglutamate synthase (EC 2.3.1.1), encoded by LLH_RS08310. MetaNetX MNXR30582.
- 2-acetamido-5-oxopentanoate + NADP+ + phosphate <-> N-acetyl-L-gamma-glutamyl phosphate(3-) + H+ + NADPH in the cytoplasm. N-acetyl-g-glutamyl-phosphate reductase (EC 1.2.1.38), encoded by LLH_RS08315. MetaNetX MNXR571.
- L-Glutamate 5-semialdehyde -> 1-Pyrroline-5-carboxylate + H2O + H+ in the cytoplasm. L-Glutamate 5-Semialdehyde Dehydratase (Spontaneous), no gene assigned. Rhea 28237; KEGG R03314; MetaNetX MNXR99897.
- Carbamoyl phosphate + Ornithine <-> L-citrulline + H+ + phosphate in the cytoplasm. ornithine carbamoyltransferase (EC 2.1.3.3), encoded by LLH_RS11210. MetaNetX MNXR51003.
- H+ + Ornithine -> CO2 + Putrescine in the cytoplasm. Ornithine Decarboxylase (EC 4.1.1.17), no gene assigned. Rhea 22967; KEGG R00670; MetaNetX MNXR102209.
- S-Adenosylmethioninamine + Putrescine -> 5-Methylthioadenosine + H+ + Spermidine in the cytoplasm. Spermidine Synthase (EC 2.5.1.16), no gene assigned. KEGG R01920; MetaNetX MNXR95860.

Genes: LLH_RS08310, LLH_RS08315, LLH_RS11210